Entner-Doudoroff pathway III (semi-phosphorylative) in an organism or community that the file does not name
Subsystem of filtered-Reactions.tbl (DriesClose/Validation-PaRMMoSaHN), a genome-scale metabolic model of an organism or community that the file does not name. It holds 14 reactions and 7 genes.

- 2-Phospho-D-glycerate <-> H2O + Phosphoenolpyruvate in the cytosol. 2-phospho-D-glycerate hydro-lyase (phosphoenolpyruvate-forming) (EC 4.2.1.11), encoded by EGBHEG_25955.
- H+ + ADP + Phosphoenolpyruvate -> Pyruvate + ATP in the cytosol. ATP:pyruvate 2-O-phosphotransferase (EC 2.7.1.40), encoded by EGBHEG_06850 or EGBHEG_25260.
- H+ + Phosphoenolpyruvate + GDP -> Pyruvate + GTP in the cytosol. GTP:pyruvate 2-O-phosphotransferase (EC 2.7.1.40), encoded by EGBHEG_06850 or EGBHEG_25260.
- H+ + Phosphoenolpyruvate + CDP -> Pyruvate + CTP in the cytosol. CTP:pyruvate 2-O-phosphotransferase (EC 2.7.1.40), encoded by EGBHEG_06850 or EGBHEG_25260.
- H+ + UDP + Phosphoenolpyruvate -> Pyruvate + UTP in the cytosol. UTP:pyruvate 2-O-phosphotransferase (EC 2.7.1.40), encoded by EGBHEG_06850 or EGBHEG_25260.
- H+ + Phosphoenolpyruvate + IDP -> Pyruvate + ITP in the cytosol. ITP:pyruvate 2-O-phosphotransferase (EC 2.7.1.40), encoded by EGBHEG_06850 or EGBHEG_25260.
- H+ + Phosphoenolpyruvate + dADP -> Pyruvate + dATP in the cytosol. dATP:pyruvate 2-O-phosphotransferase (EC 2.7.1.40), encoded by EGBHEG_06850 or EGBHEG_25260.
- H+ + Phosphoenolpyruvate + dGDP -> Pyruvate + dGTP in the cytosol. dGTP:pyruvate 2-O-phosphotransferase (EC 2.7.1.40), encoded by EGBHEG_06850 or EGBHEG_25260.
- H+ + Phosphoenolpyruvate + NDP -> Pyruvate + NTP in the cytosol. NTP:pyruvate O2-phosphotransferase (EC 2.7.1.40), encoded by EGBHEG_06850 or EGBHEG_25260.
- 2-Phospho-D-glycerate <-> 3-Phosphoglycerate in the cytosol. 2-Phospho-D-glycerate 2,3-phosphomutase (EC 5.4.2.12), encoded by EGBHEG_00010 or EGBHEG_25945.
- GLCN -> H2O + 2-keto-3-deoxygluconate in the cytosol. D-gluconate hydro-lyase (2-dehydro-3-deoxy-D-gluconate-forming) (EC 4.2.1.140, 4.2.1.39), encoded by EGBHEG_07815.
- ATP + 2-keto-3-deoxygluconate -> H+ + ADP + 2-Keto-3-deoxy-6-phosphogluconate in the cytosol. ATP:2-dehydro-3-deoxy-D-gluconate 6-phosphotransferase (EC 2.7.1.178, 2.7.1.45), encoded by EGBHEG_24955.
- ATP + 2-keto-3-deoxygluconate -> H+ + ADP + 2-Dehydro-3-deoxy-D-galactonate 6-phosphate in the cytosol. ATP:2-dehydro-3-deoxy-D-gluconate 6-phosphotransferase (EC 2.7.1.178, 2.7.1.45), encoded by EGBHEG_24955.
- 3-Phospho-D-erythronate <-> H2O + Phosphoenol-4-deoxy-3-tetrulosonate in the cytosol. 3-Phospho-D-erythronate hydro-lyase (EC 4.2.1.11), encoded by EGBHEG_25955.